CL_bin_20_pep (JianfengLiu1/Biohydrogen_GEMs_iMeta): Glycolysis / Gluconeogenesis
Organism: an organism or community that the file does not name
11 reactions and 14 genes.
The model file names no subsystems; reactions are grouped by the subsystem or pathway that their identifiers have in BiGG, VMH, KEGG or MetaCyc, so a group may be only a fragment of its pathway.

- D-Glycerate 2-phosphate ⇌ H2O + Phosphoenolpyruvate in the cytosol. Enolase (EC 4.2.1.11), encoded by CL_bin_20_GM001435.
- ADP + H+ + Phosphoenolpyruvate → ATP + Pyruvate in the cytosol. Pyruvate kinase (EC 2.7.1.40), encoded by CL_bin_20_GM000808.
- D-Glucose 6-phosphate ⇌ D-Fructose 6-phosphate in the cytosol. Glucose-6-phosphate isomerase (EC 5.3.1.9), encoded by CL_bin_20_GM001070.
- ADP + D-Fructose 6-phosphate → AMP + D-Fructose 1,6-bisphosphate + H+ in the cytosol. PFK  adp (EC 2.7.1.146), encoded by CL_bin_20_GM001495.
- D-Fructose 1,6-bisphosphate ⇌ Dihydroxyacetone phosphate + Glyceraldehyde 3-phosphate in the cytosol. Fructose-bisphosphate aldolase (EC 4.1.2.13), encoded by CL_bin_20_GM000807 or CL_bin_20_GM001363.
- Dihydroxyacetone phosphate ⇌ Glyceraldehyde 3-phosphate in the cytosol. Triose-phosphate isomerase (EC 5.3.1.1), encoded by CL_bin_20_GM000197.
- Glyceraldehyde 3-phosphate + NAD+ + Phosphate ⇌ 3-Phospho-D-glyceroyl phosphate + H+ + NADH in the cytosol. Glyceraldehyde-3-phosphate dehydrogenase (EC 1.2.1.12, 1.2.1.59), encoded by CL_bin_20_GM001164 or CL_bin_20_GM001768.
- 3-Phospho-D-glyceroyl phosphate + H+ + NADPH → Glyceraldehyde 3-phosphate + NADP+ + Phosphate in the cytosol. Glyceraldehyde-3-phosphate dehydrogenase (NAD(P)+) (phosphorylating) (EC 1.2.1.13, 1.2.1.59), encoded by CL_bin_20_GM001164 or CL_bin_20_GM001768.
- 3-Phospho-D-glycerate + ATP ⇌ 3-Phospho-D-glyceroyl phosphate + ADP in the cytosol. Phosphoglycerate kinase (EC 2.7.2.3), encoded by CL_bin_20_GM001165 or CL_bin_20_GM001226.
- D-Fructose 1,6-bisphosphate + H2O → D-Fructose 6-phosphate + Phosphate in the cytosol. Fructose-bisphosphatase (EC 3.1.3.11), encoded by CL_bin_20_GM001518.
- D-Glycerate 2-phosphate ⇌ 3-Phospho-D-glycerate in the cytosol. Phosphoglycerate mutase (EC 5.4.2.1, 5.4.2.11, 5.4.2.12), encoded by CL_bin_20_GM000688 or CL_bin_20_GM001381.

Genes: CL_bin_20_GM001435, CL_bin_20_GM000807, CL_bin_20_GM001363, CL_bin_20_GM001518, CL_bin_20_GM001164, CL_bin_20_GM001768, CL_bin_20_GM001495, CL_bin_20_GM001070, CL_bin_20_GM001165, CL_bin_20_GM001226, CL_bin_20_GM000688, CL_bin_20_GM001381, CL_bin_20_GM000808, CL_bin_20_GM000197